Metabolite Repair in an organism or community that the file does not name
Subsystem of SRR9219986.asm1 (Gibbons-Lab/2021_microbiome_course_data), a genome-scale metabolic model of an organism or community that the file does not name. It holds 8 reactions and 2 genes.
The model file names no subsystems; reactions are grouped by the subsystem or pathway that their identifiers have in BiGG, VMH, KEGG or MetaCyc, so a group may be only a fragment of its pathway.

1. NADH hydratase (NADHHR)
   H2O + Nicotinamide adenine dinucleotide - reduced -> (R)-NADHX  (cytosol)
   Genes: k141_172_164 (can also be spontaneous)

2. NADHX epimerase (NADHXE)
   Adenosine 5'-(3-{5-[(2S)-5-carbamoyl-2-hydroxy-3,4-dihydropyridin-1-yl]-5-deoxy-?-D-ribofuranosyl} dihydrogen diphosphate) <-> (R)-NADHX  (cytosol)
   Genes: k141_55_30

3. NADH hydratase (NADHHS)
   H2O + Nicotinamide adenine dinucleotide - reduced -> Adenosine 5'-(3-{5-[(2S)-5-carbamoyl-2-hydroxy-3,4-dihydropyridin-1-yl]-5-deoxy-?-D-ribofuranosyl} dihydrogen diphosphate)  (cytosol)
   Genes: k141_172_164 (can also be spontaneous)

4. NADHX dehydratase (NADHXD)
   ADP + Adenosine 5'-(3-{5-[(2S)-5-carbamoyl-2-hydroxy-3,4-dihydropyridin-1-yl]-5-deoxy-?-D-ribofuranosyl} dihydrogen diphosphate) -> AMP + H+ + Nicotinamide adenine dinucleotide - reduced + Phosphate  (cytosol)
   Genes: k141_55_30

5. NADPH hydratase (NADPHHR)
   H2O + Nicotinamide adenine dinucleotide phosphate - reduced -> (R)-NADPHX  (cytosol)
   Genes: k141_172_164 (can also be spontaneous)

6. NADPHX epimerase (NADPHXE)
   (R)-NADPHX <-> (S)-NADPHX  (cytosol)
   Genes: k141_55_30

7. NADPHX dehydratase (NADPHXD)
   ADP + (S)-NADPHX -> AMP + H+ + Nicotinamide adenine dinucleotide phosphate - reduced + Phosphate  (cytosol)
   Genes: k141_55_30

8. NADPH hydratase (NADPHHS)
   H2O + Nicotinamide adenine dinucleotide phosphate - reduced -> (S)-NADPHX  (cytosol)
   Genes: k141_172_164 (can also be spontaneous)

Genes: k141_172_164, k141_55_30